# One carbon pool by folate - Helicobacter pylori oki422
KEGG pathway hpyf00670
Organism: Helicobacter pylori oki422 (Prokaryotes > Bacteria > Campylobacterota > Helicobacter)
Projected from a reference pathway through KEGG orthologs, so not all of it need apply to this organism.
Class: Metabolism > Metabolism of cofactors and vitamins

C1-unit interconversion, prokaryotes (module M00140, partly present):
1) Tetrahydrofolate <=> 5,10-Methylenetetrahydrofolate. 5,10-Methylenetetrahydrofolate + Glycine + H2O <=> Tetrahydrofolate + L-Serine (R00945, EC 2.1.2.1). Catalysed by glycine hydroxymethyltransferase: HPOKI422_01220.
2) 5,10-Methylenetetrahydrofolate <=> 5,10-Methenyltetrahydrofolate. 5,10-Methylenetetrahydrofolate + NADP+ <=> 5,10-Methenyltetrahydrofolate + NADPH (R01220, EC 1.5.1.5). Catalysed by methylenetetrahydrofolate dehydrogenase (NADP+) / methenyltetrahydrofolate cyclohydrolase: HPOKI422_04130.
3) 5,10-Methenyltetrahydrofolate <=> 10-Formyltetrahydrofolate. 5,10-Methenyltetrahydrofolate + H2O <=> 10-Formyltetrahydrofolate + H+ (R01655, EC 3.5.4.9). Catalysed by methylenetetrahydrofolate dehydrogenase (NADP+) / methenyltetrahydrofolate cyclohydrolase: HPOKI422_04130.
4) 10-Formyltetrahydrofolate <=> Tetrahydrofolate. Reaction R00943. No gene is listed for this step.

Further reactions:
* L-Methionine => S-Adenosyl-L-methionine. Orthophosphate + Diphosphate + S-Adenosyl-L-methionine <=> ATP + L-Methionine + H2O (R00177, EC 2.5.1.6). Catalysed by S-adenosylmethionine synthetase: HPOKI422_01275.
* 5,10-Methylenetetrahydrofolate <=> Tetrahydrofolate. 5,10-Methylenetetrahydrofolate + dUMP + NADPH + H+ <=> Tetrahydrofolate + dTMP + NADP+ (R06613, EC 2.1.1.148). Catalysed by thymidylate synthase (FAD): HPOKI422_07795.
* 10-Formyltetrahydrofolate => Tetrahydrofolate. 10-Formyltetrahydrofolate + H2O <=> Formate + Tetrahydrofolate (R00944, EC 3.5.1.10). Catalysed by formyltetrahydrofolate deformylase: HPOKI422_07260.
